# Terpenoid backbone biosynthesis - Listeria monocytogenes J1816 (serotype 4b)
KEGG pathway lmoj00900
Organism: Listeria monocytogenes J1816 (serotype 4b) (Prokaryotes > Bacteria > Bacilli > Listeria)
The steps and any description are KEGG's general ones. This genome's genes are matched to them by orthology.
Class: Metabolism > Metabolism of terpenoids and polyketides

## C5 isoprenoid biosynthesis, non-mevalonate pathway (module M00096, complete in this genome)
(1) D-Glyceraldehyde 3-phosphate + Pyruvate <=> 1-Deoxy-D-xylulose 5-phosphate. Pyruvate + D-Glyceraldehyde 3-phosphate <=> 1-Deoxy-D-xylulose 5-phosphate + CO2 (R05636, EC 2.2.1.7). Catalysed by 1-deoxy-D-xylulose-5-phosphate synthase: LM220_19415.
(2) 1-Deoxy-D-xylulose 5-phosphate => 2-C-Methyl-D-erythritol 4-phosphate. 2-C-Methyl-D-erythritol 4-phosphate + NADP+ <=> 1-Deoxy-D-xylulose 5-phosphate + NADPH + H+ (R05688, EC 1.1.1.267). Catalysed by 1-deoxy-D-xylulose-5-phosphate reductoisomerase: LM220_19355.
(3) 2-C-Methyl-D-erythritol 4-phosphate => 4-(Cytidine 5'-diphospho)-2-C-methyl-D-erythritol. 2-C-Methyl-D-erythritol 4-phosphate + CTP <=> 4-(Cytidine 5'-diphospho)-2-C-methyl-D-erythritol + Diphosphate (R05633, EC 2.7.7.60). Catalysed by 2-C-methyl-D-erythritol 4-phosphate cytidylyltransferase: LM220_01382.
(4) 4-(Cytidine 5'-diphospho)-2-C-methyl-D-erythritol => 2-Phospho-4-(cytidine 5'-diphospho)-2-C-methyl-D-erythritol. 4-(Cytidine 5'-diphospho)-2-C-methyl-D-erythritol + ATP <=> 2-Phospho-4-(cytidine 5'-diphospho)-2-C-methyl-D-erythritol + ADP (R05634, EC 2.7.1.148). Catalysed by 4-diphosphocytidyl-2-C-methyl-D-erythritol kinase: ipk (LM220_06497).
(5) 2-Phospho-4-(cytidine 5'-diphospho)-2-C-methyl-D-erythritol => 2-C-Methyl-D-erythritol 2,4-cyclodiphosphate. 2-Phospho-4-(cytidine 5'-diphospho)-2-C-methyl-D-erythritol <=> 2-C-Methyl-D-erythritol 2,4-cyclodiphosphate + CMP (R05637, EC 4.6.1.12). Catalysed by 2-C-methyl-D-erythritol 2,4-cyclodiphosphate synthase: LM220_17670.
(6) 2-C-Methyl-D-erythritol 2,4-cyclodiphosphate => 1-Hydroxy-2-methyl-2-butenyl 4-diphosphate. 2-C-Methyl-D-erythritol 2,4-cyclodiphosphate + 2 Reduced ferredoxin <=> 1-Hydroxy-2-methyl-2-butenyl 4-diphosphate + H2O + 2 Oxidized ferredoxin (R08689, EC 1.17.7.1). Catalysed by (E)-4-hydroxy-3-methylbut-2-enyl-diphosphate synthase: LM220_03177. Alternatively: 1-Hydroxy-2-methyl-2-butenyl 4-diphosphate + H2O + Oxidized flavodoxin <=> 2-C-Methyl-D-erythritol 2,4-cyclodiphosphate + Reduced flavodoxin (R10859, EC 1.17.7.3). Catalysed by (E)-4-hydroxy-3-methylbut-2-enyl-diphosphate synthase: LM220_03177.
(7) 1-Hydroxy-2-methyl-2-butenyl 4-diphosphate => Isopentenyl diphosphate. 1-Hydroxy-2-methyl-2-butenyl 4-diphosphate + 2 Reduced ferredoxin + 2 H+ <=> Isopentenyl diphosphate + 2 Oxidized ferredoxin + H2O (R05884, EC 1.17.7.4). Catalysed by 4-hydroxy-3-methylbut-2-en-1-yl diphosphate reductase: LM220_03237.
(8) Isopentenyl diphosphate <=> Dimethylallyl diphosphate (R01123, EC 5.3.3.2). Catalysed by isopentenyl-diphosphate Delta-isomerase: LM220_19465.

## C10-C20 isoprenoid biosynthesis, bacteria (module M00364, complete in this genome)
(1) Dimethylallyl diphosphate + Isopentenyl diphosphate => Geranyl diphosphate. Dimethylallyl diphosphate + Isopentenyl diphosphate <=> Diphosphate + Geranyl diphosphate (R01658, EC 2.5.1.1). Catalysed by geranylgeranyl diphosphate synthase, type II: LM220_13730.
(2) Geranyl diphosphate + Isopentenyl diphosphate => trans,trans-Farnesyl diphosphate. Geranyl diphosphate + Isopentenyl diphosphate <=> Diphosphate + trans,trans-Farnesyl diphosphate (R02003, EC 2.5.1.10). Catalysed by geranylgeranyl diphosphate synthase, type II: LM220_13730.
(3) trans,trans-Farnesyl diphosphate + Isopentenyl diphosphate => Geranylgeranyl diphosphate. trans,trans-Farnesyl diphosphate + Isopentenyl diphosphate <=> Diphosphate + Geranylgeranyl diphosphate (R02061, EC 2.5.1.29). Catalysed by geranylgeranyl diphosphate synthase, type II: LM220_13730.

## C5 isoprenoid biosynthesis, mevalonate pathway (module M00095, partly present)
(1) Acetyl-CoA <=> Acetoacetyl-CoA. 2 Acetyl-CoA <=> CoA + Acetoacetyl-CoA (R00238, EC 2.3.1.9). Catalysed by acetyl-CoA C-acetyltransferase: LM220_07892.
(2) Acetoacetyl-CoA + Acetyl-CoA => (S)-3-Hydroxy-3-methylglutaryl-CoA. (S)-3-Hydroxy-3-methylglutaryl-CoA + CoA <=> Acetyl-CoA + H2O + Acetoacetyl-CoA (R01978, EC 2.3.3.10). Catalysed by hydroxymethylglutaryl-CoA synthase: LM220_07897.
(3) (S)-3-Hydroxy-3-methylglutaryl-CoA => (R)-Mevalonate. Reaction R02082. No gene is listed for this step.
(4) (R)-Mevalonate => (R)-5-Phosphomevalonate. ATP + (R)-Mevalonate <=> ADP + (R)-5-Phosphomevalonate (R02245, EC 2.7.1.36). Catalysed by mevalonate kinase: LM220_21610.
(5) (R)-5-Phosphomevalonate => (R)-5-Diphosphomevalonate. ATP + (R)-5-Phosphomevalonate <=> ADP + (R)-5-Diphosphomevalonate (R03245, EC 2.7.4.2). Catalysed by phosphomevalonate kinase: LM220_16197.
(6) (R)-5-Diphosphomevalonate => Isopentenyl diphosphate. ATP + (R)-5-Diphosphomevalonate <=> ADP + Orthophosphate + Isopentenyl diphosphate + CO2 (R01121, EC 4.1.1.33). Catalysed by diphosphomevalonate decarboxylase: LM220_16192.
(7) Isopentenyl diphosphate <=> Dimethylallyl diphosphate. Reaction R01123 (LM220_19465), as in step 8 of module M00096.

## Further reactions
(S)-3-Hydroxy-3-methylglutaryl-CoA <=> (R)-Mevalonate. (R)-Mevalonate + CoA + 2 NAD+ <=> (S)-3-Hydroxy-3-methylglutaryl-CoA + 2 NADH + 2 H+ (R02081, EC 1.1.1.88). Catalysed by hydroxymethylglutaryl-CoA reductase: LM220_18450.
1-Hydroxy-2-methyl-2-butenyl 4-diphosphate => Dimethylallyl diphosphate. Dimethylallyl diphosphate + 2 Oxidized ferredoxin + H2O <=> 1-Hydroxy-2-methyl-2-butenyl 4-diphosphate + 2 Reduced ferredoxin + 2 H+ (R08210, EC 1.17.7.4). Catalysed by 4-hydroxy-3-methylbut-2-en-1-yl diphosphate reductase: LM220_03237.
trans,trans-Farnesyl diphosphate => di-trans,poly-cis-Undecaprenyl diphosphate. trans,trans-Farnesyl diphosphate + 8 Isopentenyl diphosphate <=> di-trans,poly-cis-Undecaprenyl diphosphate + 8 Diphosphate (R06447, EC 2.5.1.31). Catalysed by undecaprenyl diphosphate synthase: LM220_13440.
trans,trans-Farnesyl diphosphate => all-trans-Heptaprenyl diphosphate. trans,trans-Farnesyl diphosphate + 4 Isopentenyl diphosphate <=> all-trans-Heptaprenyl diphosphate + 4 Diphosphate (R09247, EC 2.5.1.30). Catalysed by heptaprenyl diphosphate synthase component 1: LM220_14818; heptaprenyl diphosphate synthase component 2: LM220_14808.

## Modules complete in this genome
C10-C20 isoprenoid biosynthesis, bacteria (M00364)
C5 isoprenoid biosynthesis, non-mevalonate pathway (M00096)
